Roseibacterium-elongatum (paromita98/RECONSTRUCTION-OF-GENOME-SCALE-METABOLIC-MODEL): formaldehyde assimilation III (dihydroxyacetone cycle)
Organism: Roseicyclus elongatus
27 reactions and 12 genes.

1. D-Fructose-1,6-bisphosphate 1-phosphohydrolase (rxn00549_c0), EC 3.1.3.11
   H2O + D-fructose-1,6-bisphosphate -> Phosphate + D-fructose-6-phosphate  (cytosol)
   Genes: NZ_CP004372_1_3528182_3529096
   KEGG R00762; MetaNetX MNXR106670

2. D-Fructose 6-phosphate:D-glyceraldehyde-3-phosphate glycolaldehyde transferase (rxn00785_c0), EC 2.2.1.1
   D-fructose-6-phosphate + Glyceraldehyde3-phosphate <-> D-Xylulose5-phosphate + D-Erythrose4-phosphate  (cytosol)
   Genes: NZ_CP004372_1_2388021_2386009
   KEGG R01067; MetaNetX MNXR106812

3. D-Xylulose-5-phosphate:formaldehyde glycolaldehydetransferase (rxn01048_c0), EC 2.2.1.3
   Formaldehyde + D-Xylulose5-phosphate -> Glycerone + Glyceraldehyde3-phosphate  (cytosol)
   Genes: NZ_CP004372_1_2388021_2386009
   KEGG R01440; MetaNetX MNXR106991

4. D-glyceraldehyde-3-phosphate aldose-ketose-isomerase (rxn00747_c0), EC 5.3.1.1
   Glyceraldehyde3-phosphate <-> Glycerone-phosphate  (cytosol)
   Genes: NZ_CP004372_1_2517316_2516576
   KEGG R01015; MetaNetX MNXR104918

5. D-fructose-1,6-bisphosphate D-glyceraldehyde-3-phosphate-lyase (glycerone-phosphate-forming) (rxn00786_c0), EC 4.1.2.13, 4.1.2.7
   D-fructose-1,6-bisphosphate <-> Glycerone-phosphate + Glyceraldehyde3-phosphate  (cytosol)
   Genes: NZ_CP004372_1_2376850_2375984
   KEGG R01068; MetaNetX MNXR99459

6. Sedoheptulose 1,7-bisphosphate D-glyceraldehyde-3-phosphate-lyase (rxn01334_c0), EC 4.1.2.13, 4.1.2.7
   Sedoheptulose 1,7-bisphosphate <-> Glycerone-phosphate + D-Erythrose4-phosphate  (cytosol)
   Genes: NZ_CP004372_1_2376850_2375984
   KEGG R01829; MetaNetX MNXR99461

7. D-Fructose 1-phosphate D-glyceraldehyde-3-phosphate-lyase (rxn01870_c0), EC 4.1.2.13, 4.1.2.7
   D-fructose-1-phosphate <-> Glycerone-phosphate + D-Glyceraldehyde  (cytosol)
   Genes: NZ_CP004372_1_2376850_2375984
   KEGG R02568; MetaNetX MNXR99460

8. beta-D-fructose-1,6-bisphosphate D-glyceraldehyde-3-phosphate-lyase (glycerone-phosphate-forming) (rxn15116_c0), EC 4.1.2.13, 4.1.2.7
   1,6-di-O-phosphonato-beta-D-fructofuranose <-> Glycerone-phosphate + Glyceraldehyde3-phosphate  (cytosol)
   Genes: NZ_CP004372_1_2376850_2375984

9. D-Glyceraldehyde-3-phosphate:NAD+ oxidoreductase(phosphorylating) (rxn00781_c0), EC 1.2.1.12
   Phosphate + NAD + Glyceraldehyde3-phosphate <-> H+ + NADH + 1,3-Bisphospho-D-glycerate  (cytosol)
   Genes: NZ_CP004372_1_2380968_2379979 or NZ_CP004372_1_2384743_2383748 or NZ_CP004372_1_3323802_3322834 or NZ_CP004372_1_562594_561608
   KEGG R01061; MetaNetX MNXR100040

10. ATP:3-phospho-D-glycerate 1-phosphotransferase (rxn01100_c0), EC 2.7.2.3
   ATP + 3-Phosphoglycerate <-> ADP + 1,3-Bisphospho-D-glycerate  (cytosol)
   Genes: NZ_CP004372_1_2379830_2378658
   KEGG R01512; MetaNetX MNXR102538

11. Sedoheptulose-7-phosphate:D-glyceraldehyde-3-phosphate glycolaldehyde transferase (rxn01200_c0), EC 2.2.1.1
   Glyceraldehyde3-phosphate + Sedoheptulose7-phosphate <-> ribose-5-phosphate + D-Xylulose5-phosphate  (cytosol)
   Genes: NZ_CP004372_1_2388021_2386009
   MetaNetX MNXR107105

12. D-ribose-5-phosphate aldose-ketose-isomerase (rxn00777_c0), EC 5.3.1.6
   ribose-5-phosphate <-> D-Ribulose5-phosphate  (cytosol)
   Genes: NZ_CP004372_1_83838_83062
   MetaNetX MNXR106809

13. D-Ribulose-5-phosphate 3-epimerase (rxn01116_c0), EC 5.1.3.1
   D-Ribulose5-phosphate <-> D-Xylulose5-phosphate  (cytosol)
   Genes: NZ_CP004372_1_409752_410360
   KEGG R01529; MetaNetX MNXR104083

14. D-xylulose-5-phosphate:thiamin diphosphate glycolaldehydetransferase (rxn04676_c0), EC 2.2.1.1
   TPP + D-Xylulose5-phosphate <-> Glyceraldehyde3-phosphate + 2-(1,2-Dihydroxyethyl)-TPP  (cytosol)
   Genes: NZ_CP004372_1_2388021_2386009
   KEGG R06861; MetaNetX MNXR110598

15. sedoheptulose-7-phosphate:D-glyceraldehyde-3-phosphate glyceronetransferase (rxn01333_c0), EC 2.2.1.2
   Glyceraldehyde3-phosphate + Sedoheptulose7-phosphate <-> D-fructose-6-phosphate + D-Erythrose4-phosphate  (cytosol)
   Genes: NZ_CP004372_1_1852262_1851612
   KEGG R08575; MetaNetX MNXR112107

16. beta-D-Fructose 6-phosphate:D-glyceraldehyde-3-phosphate glycolaldehyde transferase (rxn15271_c0), EC 2.2.1.1
   Glyceraldehyde3-phosphate + 6-O-phosphonato-beta-D-fructofuranose <-> D-Xylulose5-phosphate + D-Erythrose4-phosphate  (cytosol)
   Genes: NZ_CP004372_1_2388021_2386009

17. Sedoheptulose-7-phosphate:D-glyceraldehyde-3-phosphate glycolaldehyde transferase (rxn15228_c0), EC 2.2.1.1
   Glyceraldehyde3-phosphate + Sedoheptulose7-phosphate <-> D-Xylulose5-phosphate + alpha-D-Ribose 5-phosphate  (cytosol)
   Genes: NZ_CP004372_1_2388021_2386009

18. D-ribose-5-phosphate aldose-ketose-isomerase (rxn15114_c0), EC 5.3.1.6
   alpha-D-Ribose 5-phosphate <-> D-Ribulose5-phosphate  (cytosol)
   Genes: NZ_CP004372_1_83838_83062

19. sedoheptulose-7-phosphate:D-glyceraldehyde-3-phosphate glycolaldehydetransferase (rxn15630_c0), EC 2.2.1.1
   Aminofructose 6-phosphate + alpha-D-Ribose 5-phosphate <-> Sedoheptulose7-phosphate + Iminoerythrose 4-phosphate  (cytosol)
   Genes: NZ_CP004372_1_2388021_2386009

20. sedoheptulose-7-phosphate:D-glyceraldehyde-3-phosphate glycolaldehydetransferase (rxn04443_c0), EC 2.2.1.1
   ribose-5-phosphate + Aminofructose 6-phosphate <-> Sedoheptulose7-phosphate + Iminoerythrose 4-phosphate  (cytosol)
   Genes: NZ_CP004372_1_2388021_2386009
   MetaNetX MNXR110376

21. D-Sedoheptulose-7-phosphate:thiamin diphosphate glycolaldehydetransferase (rxn04678_c0), EC 2.2.1.1
   TPP + Sedoheptulose7-phosphate <-> ribose-5-phosphate + 2-(1,2-Dihydroxyethyl)-TPP  (cytosol)
   Genes: NZ_CP004372_1_2388021_2386009
   MetaNetX MNXR110600

22. alpha,beta-Dihydroxyethyl-TPP:formaldehyde glycolaldehydetransferase (rxn04677_c0), EC 2.2.1.3
   Formaldehyde + 2-(1,2-Dihydroxyethyl)-TPP -> TPP + Glycerone  (cytosol)
   Genes: NZ_CP004372_1_2388021_2386009
   KEGG R06862; MetaNetX MNXR110599

23. D-Sedoheptulose-7-phosphate:thiamin diphosphate glycolaldehydetransferase (rxn15640_c0), EC 2.2.1.1
   TPP + Sedoheptulose7-phosphate <-> 2-(1,2-Dihydroxyethyl)-TPP + alpha-D-Ribose 5-phosphate  (cytosol)
   Genes: NZ_CP004372_1_2388021_2386009

24. ATP:glycerone phosphotransferase (rxn00744_c0), EC 2.7.1.29
   ATP + Glycerone -> H+ + ADP + Glycerone-phosphate  (cytosol)
   KEGG R01011; MetaNetX MNXR97361

25. beta-D-Fructose 1,6-bisphosphate 1-phosphohydrolase (rxn15494_c0), EC 3.1.3.11
   H2O + 1,6-di-O-phosphonato-beta-D-fructofuranose -> Phosphate + 6-O-phosphonato-beta-D-fructofuranose  (cytosol)
   Genes: NZ_CP004372_1_3528182_3529096

26. Fructose-bisphosphatase (rxn33589_c0), EC 3.1.3.11
   H2O + 1,6-di-O-phosphonato-beta-D-fructofuranose -> Phosphate + D-fructose-6-phosphate  (cytosol)
   Genes: NZ_CP004372_1_3528182_3529096

27. Ribulose Phosphate 3 Epimerase (rxn33862_c0), EC 5.1.3.1
   L-ribulose-5-phosphate <-> L-Xylulose 5-phosphate  (cytosol)
   Genes: NZ_CP004372_1_409752_410360